One subsystem of Lactobacillus salivarius strain KLF004 (Tjmoutinho/Lactobacillus), a genome-scale metabolic model of Ligilactobacillus salivarius: 8 reactions and 11 genes.
The model file names no subsystems; reactions are grouped by the subsystem or pathway that their identifiers have in BiGG, VMH, KEGG or MetaCyc, so a group may be only a fragment of its pathway.

reaction | equation | compartment | EC | gene rule | PMID
D-sorbitol-6-phosphate:NAD 2-oxidoreductase | NAD + Sorbitol 6-phosphate <-> NADH + H+ + D-fructose-6-phosphate | cytosol | 1.1.1.140 | (1624__SBML_DOTZSBML_DOT__peg_._566 or 1624__SBML_DOTZSBML_DOT__peg_._882) or (1624__SBML_DOTZSBML_DOT__peg_._566 or 1624__SBML_DOTZSBML_DOT__peg_._882) | -
ATP:6-deoxy-L-galactose 1-phosphotransferase | ATP + L-Fucose <-> ADP + H+ + L-Fucose 1-phosphate | cytosol | 2.7.1.52 | 1624__SBML_DOTZSBML_DOT__peg_._32 | -
ATP:D-fructose 1-phosphotransferase | ATP + D-Fructose <-> ADP + H+ + D-fructose-1-phosphate | cytosol | 2.7.1.3 | 1624__SBML_DOTZSBML_DOT__peg_._1792 | -
ATP:D-fructose-1-phosphate 6-phosphotransferase | ATP + D-fructose-1-phosphate <-> ADP + H+ + D-fructose-1,6-bisphosphate | cytosol | 2.7.1.56 | 1624__SBML_DOTZSBML_DOT__peg_._32 or 1624__SBML_DOTZSBML_DOT__peg_._1632 | -
D-Fructose 1-phosphate D-glyceraldehyde-3-phosphate-lyase | D-fructose-1-phosphate <-> Glycerone-phosphate + D-Glyceraldehyde | cytosol | 4.1.2.13 | 1624__SBML_DOTZSBML_DOT__peg_._477 | -
L-Rhamnulose-1-phosphate lactaldehyde-lyase | L-Rhamnulose 1-phosphate <-> Glycerone-phosphate + L-Lactaldehyde | cytosol | 4.1.2.19 | (1624__SBML_DOTZSBML_DOT__peg_._897 or 1624__SBML_DOTZSBML_DOT__peg_._898) or 1624__SBML_DOTZSBML_DOT__peg_._908 | -
ATP:D-glyceraldehyde 3-phosphotransferase | ATP + D-Glyceraldehyde <-> ADP + H+ + Glyceraldehyde3-phosphate | cytosol | 2.7.1.28 | 1624__SBML_DOTZSBML_DOT__peg_._1013 | -
D-Mannose 6-phosphate 1,6-phosphomutase | D-mannose-6-phosphate <-> D-Mannose1-phosphate | cytosol | 5.4.2.8 | 1624__SBML_DOTZSBML_DOT__peg_._1276 | -

Genes: 1624__SBML_DOTZSBML_DOT__peg_._1013, 1624__SBML_DOTZSBML_DOT__peg_._32, 1624__SBML_DOTZSBML_DOT__peg_._1632, 1624__SBML_DOTZSBML_DOT__peg_._566, 1624__SBML_DOTZSBML_DOT__peg_._882, 1624__SBML_DOTZSBML_DOT__peg_._1792, 1624__SBML_DOTZSBML_DOT__peg_._477, 1624__SBML_DOTZSBML_DOT__peg_._897, 1624__SBML_DOTZSBML_DOT__peg_._898, 1624__SBML_DOTZSBML_DOT__peg_._908, 1624__SBML_DOTZSBML_DOT__peg_._1276

Subsystem: Fructose and mannose metabolism